SRR9220282.asm1 (Gibbons-Lab/2021_microbiome_course_data): Purine metabolism (De novo)
Organism: an organism or community that the file does not name
3 reactions and 3 genes.
The model file names no subsystems; reactions are grouped by the subsystem or pathway that their identifiers have in BiGG, VMH, KEGG or MetaCyc, so a group may be only a fragment of its pathway.

1. Phosphoribosylamine---glycine ligase (PPRGL), EC 6.3.4.13
   ATP + Glycine + 5-Phospho-beta-D-ribosylamine <=> ADP + N1-(5-Phospho-D-ribosyl)glycinamide + H+ + Phosphate  (cytosol)
   Genes: k141_11_21
   KEGG R04144; MetaNetX MNXR103139

2. Phosphoribosylformylglycinamidine cyclo-ligase (PRFGCL), EC 6.3.3.1
   ATP + 2-(Formamido)-N1-(5-phospho-D-ribosyl)acetamidine => ADP + 5-amino-1-(5-phospho-D-ribosyl)imidazole + Phosphate + H+  (cytosol)
   Genes: k141_11_19
   Rhea 23032, 23033; MetaNetX MNXR138720

3. Phosphoribosylaminoimidazole carboxylase  ATP dependent (AIRC1)
   5-amino-1-(5-phospho-D-ribosyl)imidazole + ATP + CO2 + H2O => 5-amino-1-(5-phospho-D-ribosyl)imidazole-4-carboxylate + ADP + 2 H+ + Phosphate  (cytosol)
   Genes: k141_11_18
   MetaNetX MNXR95643

Genes: k141_11_18, k141_11_21, k141_11_19